Roseibacterium-elongatum (paromita98/RECONSTRUCTION-OF-GENOME-SCALE-METABOLIC-MODEL): reductive monocarboxylic acid cycle
Organism: Roseicyclus elongatus
3 reactions.

reaction | equation | compartment | EC | gene rule | PMID
rxn05938_c0: pyruvate ferredoxin oxidoreductase | H+ + CO2 + Acetyl-CoA + 2 Reducedferredoxin ⇌ Pyruvate + CoA + 2 Oxidizedferredoxin | cytosol | 1.2.7.1, 1.2.7.2 | - | -
rxn10951_c0: PDH2 | 2 H+ + Pyruvate + CoA + FMN → CO2 + Acetyl-CoA + FMNH2 | cytosol | 1.2.7.1, 1.2.7.2 | - | -
rxn05940_c0: 2-oxobutanoate:ferredoxin 2-oxidoreductase (CoA-propionylating) | CoA + 2-Oxobutyrate + 2 Oxidizedferredoxin → H+ + CO2 + Propionyl-CoA + 2 Reducedferredoxin | cytosol | 1.2.7.1, 1.2.7.2 | - | -